One subsystem of Path2Models BMID000000142804, a genome-scale metabolic model of Enterococcus sp. 7L76: 12 reactions and 11 genes.
The model assigns no subsystems; reactions are grouped by the KEGG pathway of their KEGG reaction, so a group may be only a fragment of its pathway. Arrows are two-way because the pipeline did not curate directions.

reaction | equation | compartment | EC | gene rule | PMID
sn-Glycero-3-phosphoethanolamine glycerophosphohydrolase | H2O + sn-glycero-3-phosphoethanolamine zwitterion ⇌ H(+) + ethanolamine + sn-glycerol 3-phosphate(2-) | intracellular | 3.1.4.2, 3.1.4.46 | ENT_12530 or ENT_14500 or ENT_23250 | -
ethanolamine ammonia-lyase (acetaldehyde-forming) | NH4(+) + acetaldehyde ⇌ ethanolamine | intracellular | 4.3.1.7 | ENT_10310 or ENT_10320 or ENT_10330 | -
acyl-CoA:sn-glycerol-3-phosphate 1-O-acyltransferase | CoA + 1-acyl-sn-glycerol 3-phosphate ⇌ acyl-CoA + sn-glycerol 3-phosphate(2-) | intracellular | 2.3.1.15 | ENT_28520 | -
acyl-CoA:1-acyl-sn-glycerol-3-phosphate 2-O-acyltransferase | a 1,2-diacylglycerol-3-phosphate + CoA ⇌ 1-acyl-sn-glycerol 3-phosphate + acyl-CoA | intracellular | 2.3.1.51 | ENT_18590 | -
sn-Glycerol-3-phosphate:NAD+ 2-oxidoreductase | H(+) + NADH(2-) + glycerone phosphate ⇌ sn-glycerol 3-phosphate(2-) + NAD(+) | intracellular | 1.1.1.261, 1.1.1.8, 1.1.1.94 | ENT_11560 | -
sn-Glycerol-3-phosphate:NADP+ 2-oxidoreductase | H(+) + NADPH + glycerone phosphate ⇌ NADP(+) + sn-glycerol 3-phosphate(2-) | intracellular | 1.1.1.261, 1.1.1.94 | ENT_11560 | -
sn-Glycero-3-phosphocholine glycerophosphohydrolase | H2O + L-alpha-glycerophosphocholine ⇌ H(+) + sn-glycerol 3-phosphate(2-) + choline | intracellular | 3.1.4.2, 3.1.4.46 | ENT_12530 or ENT_14500 or ENT_23250 | -
CDP-diacylglycerol:phosphatidylglycerol 3-phosphatidyltransferase | H(+) + CMP + a cardiolipin ⇌ a CDP-diacylglycerol + sn-glycerol 3-phosphate(2-) | intracellular | 2.7.8.-, 2.7.8.5 | ENT_10100 | -
R07390 | alditol + a cardiolipin ⇌ 2 sn-glycerol 3-phosphate(2-) | intracellular | 2.7.8.- | ENT_10100 | -
ATP:1,2-diacylglycerol 3-phosphotransferase | H(+) + a 1,2-diacylglycerol-3-phosphate + ADP ⇌ ATP + 1,2-diacyl-sn-glycerol | intracellular | 2.7.1.107 | ENT_16230 | -
1,2-diacyl-sn-glycerol 3-phosphate phosphohydrolase | 1,2-diacyl-sn-glycerol + phosphate ⇌ a 1,2-diacylglycerol-3-phosphate + H2O | intracellular | 3.1.3.4, 3.1.3.81 | ENT_16230 | -
CTP:1,2-diacyl-sn-glycerol 3-phosphotransferase | H(+) + a 1,2-diacylglycerol-3-phosphate + CDP ⇌ 1,2-diacyl-sn-glycerol + CTP(3-) | intracellular | 2.7.1.174 | ENT_16230 | -

Genes: ENT_18590, ENT_28520, ENT_16230, ENT_12530, ENT_14500, ENT_23250, ENT_11560, ENT_10310, ENT_10320, ENT_10330, ENT_10100

Subsystem: Glycerophospholipid metabolism